Fatty acid metabolism - Thioclava nitratireducens
KEGG pathway thw01212
Organism: Thioclava nitratireducens (Prokaryotes > Bacteria > Alphaproteobacteria > Thioclava)
Genes are placed on KEGG's reference pathway by orthology. The organism may not use every step.
Class: Pathway map

[Fatty acid biosynthesis, elongation (module M00083, complete in this genome)]
1. Acetyl-[acyl-carrier protein] + Malonyl-[acyl-carrier protein] => Acetoacetyl-[acp]. Acetyl-[acyl-carrier protein] + Malonyl-[acyl-carrier protein] <=> Acetoacetyl-[acp] + CO2 + Acyl-carrier protein (R04355, EC 2.3.1.179, 2.3.1.41). Catalysed by 3-oxoacyl-[acyl-carrier-protein] synthase I: BMG03_14875; 3-oxoacyl-[acyl-carrier-protein] synthase II: BMG03_12175.
2. Acetoacetyl-[acp] => (3R)-3-Hydroxybutanoyl-[acyl-carrier protein]. (3R)-3-Hydroxybutanoyl-[acyl-carrier protein] + NADP+ <=> Acetoacetyl-[acp] + NADPH + H+ (R04533, EC 1.1.1.100). Catalysed by 3-oxoacyl-[acyl-carrier protein] reductase: fabG (BMG03_02940), BMG03_09905, BMG03_12195, BMG03_12710, BMG03_15160.
3. (3R)-3-Hydroxybutanoyl-[acyl-carrier protein] => But-2-enoyl-[acyl-carrier protein]. (3R)-3-Hydroxybutanoyl-[acyl-carrier protein] <=> But-2-enoyl-[acyl-carrier protein] + H2O (R04428, EC 4.2.1.59). Catalysed by 3-hydroxyacyl-[acyl-carrier protein] dehydratase / trans-2-decenoyl-[acyl-carrier protein] isomerase: BMG03_14870; 3-hydroxyacyl-[acyl-carrier-protein] dehydratase: BMG03_11315.
4. But-2-enoyl-[acyl-carrier protein] => Butyryl-[acp]. Butyryl-[acp] + NAD+ <=> But-2-enoyl-[acyl-carrier protein] + NADH + H+ (R04429, EC 1.3.1.9). Catalysed by enoyl-[acyl-carrier protein] reductase I: BMG03_14280, BMG03_14880. Alternatively: Butyryl-[acp] + NADP+ <=> But-2-enoyl-[acyl-carrier protein] + NADPH + H+ (R04430, EC 1.3.1.10). Catalysed by enoyl-[acyl-carrier protein] reductase I: BMG03_14280, BMG03_14880.
5. Butyryl-[acp] + Malonyl-[acyl-carrier protein] => 3-Oxohexanoyl-[acp]. Butyryl-[acp] + Malonyl-[acyl-carrier protein] <=> 3-Oxohexanoyl-[acp] + CO2 + Acyl-carrier protein (R04952, EC 2.3.1.179, 2.3.1.41). Catalysed by 3-oxoacyl-[acyl-carrier-protein] synthase I: BMG03_14875; 3-oxoacyl-[acyl-carrier-protein] synthase II: BMG03_12175.
6. 3-Oxohexanoyl-[acp] => (3R)-3-Hydroxyhexanoyl-[acyl-carrier protein]. (3R)-3-Hydroxyhexanoyl-[acyl-carrier protein] + NADP+ <=> 3-Oxohexanoyl-[acp] + NADPH + H+ (R04953, EC 1.1.1.100). Catalysed by 3-oxoacyl-[acyl-carrier protein] reductase: fabG, BMG03_09905, BMG03_12195, BMG03_12710, BMG03_15160.
7. (3R)-3-Hydroxyhexanoyl-[acyl-carrier protein] => trans-Hex-2-enoyl-[acp]. (3R)-3-Hydroxyhexanoyl-[acyl-carrier protein] <=> trans-Hex-2-enoyl-[acp] + H2O (R04954, EC 4.2.1.59). Catalysed by 3-hydroxyacyl-[acyl-carrier protein] dehydratase / trans-2-decenoyl-[acyl-carrier protein] isomerase: BMG03_14870; 3-hydroxyacyl-[acyl-carrier-protein] dehydratase: BMG03_11315.
8. trans-Hex-2-enoyl-[acp] => Hexanoyl-[acp]. Hexanoyl-[acp] + NAD+ <=> trans-Hex-2-enoyl-[acp] + NADH + H+ (R04955, EC 1.3.1.9). Catalysed by enoyl-[acyl-carrier protein] reductase I: BMG03_14280, BMG03_14880. Alternatively: Hexanoyl-[acp] + NADP+ <=> trans-Hex-2-enoyl-[acp] + NADPH + H+ (R04956, EC 1.3.1.10). Catalysed by enoyl-[acyl-carrier protein] reductase I: BMG03_14280, BMG03_14880.
9. Hexanoyl-[acp] + Malonyl-[acyl-carrier protein] => 3-Oxooctanoyl-[acp]. Hexanoyl-[acp] + Malonyl-[acyl-carrier protein] <=> 3-Oxooctanoyl-[acp] + CO2 + Acyl-carrier protein (R04957, EC 2.3.1.179, 2.3.1.41). Catalysed by 3-oxoacyl-[acyl-carrier-protein] synthase I: BMG03_14875; 3-oxoacyl-[acyl-carrier-protein] synthase II: BMG03_12175.
10. 3-Oxooctanoyl-[acp] => (3R)-3-Hydroxyoctanoyl-[acyl-carrier protein]. (3R)-3-Hydroxyoctanoyl-[acyl-carrier protein] + NADP+ <=> 3-Oxooctanoyl-[acp] + NADPH + H+ (R04536, EC 1.1.1.100). Catalysed by 3-oxoacyl-[acyl-carrier protein] reductase: fabG, BMG03_09905, BMG03_12195, BMG03_12710, BMG03_15160.
11. (3R)-3-Hydroxyoctanoyl-[acyl-carrier protein] => trans-Oct-2-enoyl-[acp]. (3R)-3-Hydroxyoctanoyl-[acyl-carrier protein] <=> trans-Oct-2-enoyl-[acp] + H2O (R04537, EC 4.2.1.59). Catalysed by 3-hydroxyacyl-[acyl-carrier protein] dehydratase / trans-2-decenoyl-[acyl-carrier protein] isomerase: BMG03_14870; 3-hydroxyacyl-[acyl-carrier-protein] dehydratase: BMG03_11315.
12. trans-Oct-2-enoyl-[acp] => Octanoyl-[acp]. Octanoyl-[acp] + NAD+ <=> trans-Oct-2-enoyl-[acp] + NADH + H+ (R04958, EC 1.3.1.9). Catalysed by enoyl-[acyl-carrier protein] reductase I: BMG03_14280, BMG03_14880. Alternatively: Octanoyl-[acp] + NADP+ <=> trans-Oct-2-enoyl-[acp] + NADPH + H+ (R04959, EC 1.3.1.10). Catalysed by enoyl-[acyl-carrier protein] reductase I: BMG03_14280, BMG03_14880.
13. Octanoyl-[acp] + Malonyl-[acyl-carrier protein] => 3-Oxodecanoyl-[acp]. Octanoyl-[acp] + Malonyl-[acyl-carrier protein] <=> 3-Oxodecanoyl-[acp] + CO2 + Acyl-carrier protein (R04960, EC 2.3.1.179, 2.3.1.41). Catalysed by 3-oxoacyl-[acyl-carrier-protein] synthase I: BMG03_14875; 3-oxoacyl-[acyl-carrier-protein] synthase II: BMG03_12175.
14. 3-Oxodecanoyl-[acp] => (3R)-3-Hydroxydecanoyl-[acyl-carrier protein]. (3R)-3-Hydroxydecanoyl-[acyl-carrier protein] + NADP+ <=> 3-Oxodecanoyl-[acp] + NADPH (R04534, EC 1.1.1.100). Catalysed by 3-oxoacyl-[acyl-carrier protein] reductase: fabG, BMG03_09905, BMG03_12195, BMG03_12710, BMG03_15160.
15. (3R)-3-Hydroxydecanoyl-[acyl-carrier protein] => trans-Dec-2-enoyl-[acp]. (3R)-3-Hydroxydecanoyl-[acyl-carrier protein] <=> trans-Dec-2-enoyl-[acp] + H2O (R04535, EC 4.2.1.59). Catalysed by 3-hydroxyacyl-[acyl-carrier protein] dehydratase / trans-2-decenoyl-[acyl-carrier protein] isomerase: BMG03_14870; 3-hydroxyacyl-[acyl-carrier-protein] dehydratase: BMG03_11315.
16. trans-Dec-2-enoyl-[acp] => Decanoyl-[acp]. Decanoyl-[acp] + NAD+ <=> trans-Dec-2-enoyl-[acp] + NADH + H+ (R04961, EC 1.3.1.9). Catalysed by enoyl-[acyl-carrier protein] reductase I: BMG03_14280, BMG03_14880. Alternatively: Decanoyl-[acp] + NADP+ <=> trans-Dec-2-enoyl-[acp] + NADPH + H+ (R04962, EC 1.3.1.10). Catalysed by enoyl-[acyl-carrier protein] reductase I: BMG03_14280, BMG03_14880.
17. Decanoyl-[acp] + Malonyl-[acyl-carrier protein] => 3-Oxododecanoyl-[acp]. Decanoyl-[acp] + Malonyl-[acyl-carrier protein] <=> 3-Oxododecanoyl-[acp] + CO2 + Acyl-carrier protein (R04963, EC 2.3.1.179, 2.3.1.41). Catalysed by 3-oxoacyl-[acyl-carrier-protein] synthase I: BMG03_14875; 3-oxoacyl-[acyl-carrier-protein] synthase II: BMG03_12175.
18. 3-Oxododecanoyl-[acp] => (3R)-3-Hydroxydodecanoyl-[acyl-carrier protein]. (3R)-3-Hydroxydodecanoyl-[acyl-carrier protein] + NADP+ <=> 3-Oxododecanoyl-[acp] + NADPH + H+ (R04964, EC 1.1.1.100). Catalysed by 3-oxoacyl-[acyl-carrier protein] reductase: fabG, BMG03_09905, BMG03_12195, BMG03_12710, BMG03_15160.
19. (3R)-3-Hydroxydodecanoyl-[acyl-carrier protein] => trans-Dodec-2-enoyl-[acp]. (3R)-3-Hydroxydodecanoyl-[acyl-carrier protein] <=> trans-Dodec-2-enoyl-[acp] + H2O (R04965, EC 4.2.1.59). Catalysed by 3-hydroxyacyl-[acyl-carrier protein] dehydratase / trans-2-decenoyl-[acyl-carrier protein] isomerase: BMG03_14870; 3-hydroxyacyl-[acyl-carrier-protein] dehydratase: BMG03_11315.
20. trans-Dodec-2-enoyl-[acp] => Dodecanoyl-[acyl-carrier protein]. Dodecanoyl-[acyl-carrier protein] + NAD+ <=> trans-Dodec-2-enoyl-[acp] + NADH + H+ (R04724, EC 1.3.1.9). Catalysed by enoyl-[acyl-carrier protein] reductase I: BMG03_14280, BMG03_14880. Alternatively: Dodecanoyl-[acyl-carrier protein] + NADP+ <=> trans-Dodec-2-enoyl-[acp] + NADPH + H+ (R04725, EC 1.3.1.10). Catalysed by enoyl-[acyl-carrier protein] reductase I: BMG03_14280, BMG03_14880.
21. Dodecanoyl-[acyl-carrier protein] + Malonyl-[acyl-carrier protein] => 3-Oxotetradecanoyl-[acp]. Dodecanoyl-[acyl-carrier protein] + Malonyl-[acyl-carrier protein] <=> 3-Oxotetradecanoyl-[acp] + CO2 + Acyl-carrier protein (R04726, EC 2.3.1.179, 2.3.1.41). Catalysed by 3-oxoacyl-[acyl-carrier-protein] synthase I: BMG03_14875; 3-oxoacyl-[acyl-carrier-protein] synthase II: BMG03_12175.
22. 3-Oxotetradecanoyl-[acp] => (3R)-3-Hydroxytetradecanoyl-[acyl-carrier protein]. (3R)-3-Hydroxytetradecanoyl-[acyl-carrier protein] + NADP+ <=> 3-Oxotetradecanoyl-[acp] + NADPH + H+ (R04566, EC 1.1.1.100). Catalysed by 3-oxoacyl-[acyl-carrier protein] reductase: fabG, BMG03_09905, BMG03_12195, BMG03_12710, BMG03_15160.
23. (3R)-3-Hydroxytetradecanoyl-[acyl-carrier protein] => trans-Tetradec-2-enoyl-[acp]. (3R)-3-Hydroxytetradecanoyl-[acyl-carrier protein] <=> trans-Tetradec-2-enoyl-[acp] + H2O (R04568, EC 4.2.1.59). Catalysed by 3-hydroxyacyl-[acyl-carrier protein] dehydratase / trans-2-decenoyl-[acyl-carrier protein] isomerase: BMG03_14870; 3-hydroxyacyl-[acyl-carrier-protein] dehydratase: BMG03_11315.
24. trans-Tetradec-2-enoyl-[acp] => Tetradecanoyl-[acp]. Tetradecanoyl-[acp] + NAD+ <=> trans-Tetradec-2-enoyl-[acp] + NADH + H+ (R04966, EC 1.3.1.9). Catalysed by enoyl-[acyl-carrier protein] reductase I: BMG03_14280, BMG03_14880. Alternatively: Tetradecanoyl-[acp] + NADP+ <=> trans-Tetradec-2-enoyl-[acp] + NADPH + H+ (R04967, EC 1.3.1.10). Catalysed by enoyl-[acyl-carrier protein] reductase I: BMG03_14280, BMG03_14880.
25. Tetradecanoyl-[acp] + Malonyl-[acyl-carrier protein] => 3-Oxohexadecanoyl-[acp]. Tetradecanoyl-[acp] + Malonyl-[acyl-carrier protein] <=> 3-Oxohexadecanoyl-[acp] + CO2 + Acyl-carrier protein (R04968, EC 2.3.1.179, 2.3.1.41). Catalysed by 3-oxoacyl-[acyl-carrier-protein] synthase I: BMG03_14875; 3-oxoacyl-[acyl-carrier-protein] synthase II: BMG03_12175.
26. 3-Oxohexadecanoyl-[acp] => (3R)-3-Hydroxypalmitoyl-[acyl-carrier protein]. (3R)-3-Hydroxypalmitoyl-[acyl-carrier protein] + NADP+ <=> 3-Oxohexadecanoyl-[acp] + NADPH + H+ (R04543, EC 1.1.1.100). Catalysed by 3-oxoacyl-[acyl-carrier protein] reductase: fabG, BMG03_09905, BMG03_12195, BMG03_12710, BMG03_15160.
27. (3R)-3-Hydroxypalmitoyl-[acyl-carrier protein] => trans-Hexadec-2-enoyl-[acp]. (3R)-3-Hydroxypalmitoyl-[acyl-carrier protein] <=> trans-Hexadec-2-enoyl-[acp] + H2O (R04544, EC 4.2.1.59). Catalysed by 3-hydroxyacyl-[acyl-carrier protein] dehydratase / trans-2-decenoyl-[acyl-carrier protein] isomerase: BMG03_14870; 3-hydroxyacyl-[acyl-carrier-protein] dehydratase: BMG03_11315.
28. trans-Hexadec-2-enoyl-[acp] => Hexadecanoyl-[acp]. Hexadecanoyl-[acp] + NAD+ <=> trans-Hexadec-2-enoyl-[acp] + NADH + H+ (R04969, EC 1.3.1.9). Catalysed by enoyl-[acyl-carrier protein] reductase I: BMG03_14280, BMG03_14880. Alternatively: Hexadecanoyl-[acp] + NADP+ <=> trans-Hexadec-2-enoyl-[acp] + NADPH + H+ (R04970, EC 1.3.1.10). Catalysed by enoyl-[acyl-carrier protein] reductase I: BMG03_14280, BMG03_14880.

[Fatty acid biosynthesis, initiation (module M00082, complete in this genome)]
1. Acetyl-CoA => Malonyl-CoA. ATP + Acetyl-CoA + HCO3- <=> ADP + Orthophosphate + Malonyl-CoA (R00742, EC 6.4.1.2). Catalysed by acetyl-CoA carboxylase, biotin carboxylase subunit: BMG03_07650, BMG03_12640; acetyl-CoA carboxylase carboxyl transferase subunit alpha: BMG03_17140; acetyl-CoA carboxylase carboxyl transferase subunit beta: BMG03_01270; acetyl-CoA carboxylase biotin carboxyl carrier protein: BMG03_07655, BMG03_12645.
2. Malonyl-CoA => Malonyl-[acyl-carrier protein]. Malonyl-CoA + Acyl-carrier protein <=> CoA + Malonyl-[acyl-carrier protein] (R01626, EC 2.3.1.39). Catalysed by [acyl-carrier-protein] S-malonyltransferase: BMG03_12200.
3. From the substrate of step 1: Acetyl-CoA => Acetyl-[acyl-carrier protein]. Reaction R01624. No gene is listed for this step.
4. Acetyl-[acyl-carrier protein] + Malonyl-[acyl-carrier protein] => Acetoacetyl-[acp]. Reaction R04355 (BMG03_14875, BMG03_12175), as in step 1 of module M00083.
* Alternative to steps 3-4: Acetyl-CoA + Malonyl-[acyl-carrier protein] => Acetoacetyl-[acp]. Acetyl-CoA + Malonyl-[acyl-carrier protein] <=> Acetoacetyl-[acp] + CoA + CO2 (R10707, EC 2.3.1.180). Catalysed by 3-oxoacyl-[acyl-carrier-protein] synthase III: BMG03_13365.

[beta-Oxidation (module M00087, partly present)]
1. Palmitoyl-CoA => trans-Hexadec-2-enoyl-CoA. Reaction R01279. No gene is listed for this step.
2. trans-Hexadec-2-enoyl-CoA <=> (S)-3-Hydroxyhexadecanoyl-CoA. (S)-3-Hydroxyhexadecanoyl-CoA <=> trans-Hexadec-2-enoyl-CoA + H2O (R04738, EC 4.2.1.17). Catalysed by 3-hydroxyacyl-CoA dehydrogenase / enoyl-CoA hydratase / 3-hydroxybutyryl-CoA epimerase: BMG03_00650.
3. (S)-3-Hydroxyhexadecanoyl-CoA <=> 3-Oxopalmitoyl-CoA. (S)-3-Hydroxyhexadecanoyl-CoA + NAD+ <=> 3-Oxopalmitoyl-CoA + NADH + H+ (R04737, EC 1.1.1.35). Catalysed by 3-hydroxyacyl-CoA dehydrogenase / enoyl-CoA hydratase / 3-hydroxybutyryl-CoA epimerase: BMG03_00650; 3-hydroxyacyl-CoA dehydrogenase: BMG03_07785.
4. 3-Oxopalmitoyl-CoA <=> Tetradecanoyl-CoA + Acetyl-CoA. Tetradecanoyl-CoA + Acetyl-CoA <=> CoA + 3-Oxopalmitoyl-CoA (R03991, EC 2.3.1.16). Catalysed by acetyl-CoA acyltransferase: BMG03_16905.
5. Tetradecanoyl-CoA => trans-Tetradec-2-enoyl-CoA. Reaction R03990. No gene is listed for this step.
6. trans-Tetradec-2-enoyl-CoA <=> (S)-3-Hydroxytetradecanoyl-CoA. (S)-3-Hydroxytetradecanoyl-CoA <=> trans-Tetradec-2-enoyl-CoA + H2O (R04740, EC 4.2.1.17). Catalysed by 3-hydroxyacyl-CoA dehydrogenase / enoyl-CoA hydratase / 3-hydroxybutyryl-CoA epimerase: BMG03_00650.
7. (S)-3-Hydroxytetradecanoyl-CoA <=> 3-Oxotetradecanoyl-CoA. (S)-3-Hydroxytetradecanoyl-CoA + NAD+ <=> 3-Oxotetradecanoyl-CoA + NADH (R04739, EC 1.1.1.35). Catalysed by 3-hydroxyacyl-CoA dehydrogenase / enoyl-CoA hydratase / 3-hydroxybutyryl-CoA epimerase: BMG03_00650; 3-hydroxyacyl-CoA dehydrogenase: BMG03_07785.
8. 3-Oxotetradecanoyl-CoA <=> Lauroyl-CoA + Acetyl-CoA. Lauroyl-CoA + Acetyl-CoA <=> CoA + 3-Oxotetradecanoyl-CoA (R03858, EC 2.3.1.16). Catalysed by acetyl-CoA acyltransferase: BMG03_16905.
9. Lauroyl-CoA => 2-trans-Dodecenoyl-CoA. Reaction R03857. No gene is listed for this step.
10. 2-trans-Dodecenoyl-CoA <=> (S)-3-Hydroxydodecanoyl-CoA. (S)-3-Hydroxydodecanoyl-CoA <=> 2-trans-Dodecenoyl-CoA + H2O (R04170, EC 4.2.1.17). Catalysed by 3-hydroxyacyl-CoA dehydrogenase / enoyl-CoA hydratase / 3-hydroxybutyryl-CoA epimerase: BMG03_00650.
11. (S)-3-Hydroxydodecanoyl-CoA <=> 3-Oxododecanoyl-CoA. (S)-3-Hydroxydodecanoyl-CoA + NAD+ <=> 3-Oxododecanoyl-CoA + NADH + H+ (R04741, EC 1.1.1.35). Catalysed by 3-hydroxyacyl-CoA dehydrogenase / enoyl-CoA hydratase / 3-hydroxybutyryl-CoA epimerase: BMG03_00650; 3-hydroxyacyl-CoA dehydrogenase: BMG03_07785.
12. 3-Oxododecanoyl-CoA <=> Decanoyl-CoA + Acetyl-CoA. Decanoyl-CoA + Acetyl-CoA <=> CoA + 3-Oxododecanoyl-CoA (R04742, EC 2.3.1.16). Catalysed by acetyl-CoA acyltransferase: BMG03_16905.
13. Decanoyl-CoA => trans-Dec-2-enoyl-CoA. Reaction R04754. No gene is listed for this step.
14. trans-Dec-2-enoyl-CoA <=> (S)-Hydroxydecanoyl-CoA. (S)-Hydroxydecanoyl-CoA <=> trans-Dec-2-enoyl-CoA + H2O (R04744, EC 4.2.1.17). Catalysed by 3-hydroxyacyl-CoA dehydrogenase / enoyl-CoA hydratase / 3-hydroxybutyryl-CoA epimerase: BMG03_00650.
15. (S)-Hydroxydecanoyl-CoA <=> 3-Oxodecanoyl-CoA. (S)-Hydroxydecanoyl-CoA + NAD+ <=> 3-Oxodecanoyl-CoA + NADH + H+ (R04743, EC 1.1.1.35). Catalysed by 3-hydroxyacyl-CoA dehydrogenase: BMG03_07785.
16. 3-Oxodecanoyl-CoA <=> Octanoyl-CoA + Acetyl-CoA. Octanoyl-CoA + Acetyl-CoA <=> CoA + 3-Oxodecanoyl-CoA (R03778, EC 2.3.1.16). Catalysed by acetyl-CoA acyltransferase: BMG03_16905.
17. Octanoyl-CoA => trans-Oct-2-enoyl-CoA. Reaction R03777. No gene is listed for this step.
18. trans-Oct-2-enoyl-CoA <=> (S)-3-Hydroxyoctanoyl-CoA. (S)-3-Hydroxyoctanoyl-CoA <=> trans-Oct-2-enoyl-CoA + H2O (R04746, EC 4.2.1.17). Catalysed by 3-hydroxyacyl-CoA dehydrogenase / enoyl-CoA hydratase / 3-hydroxybutyryl-CoA epimerase: BMG03_00650.
19. (S)-3-Hydroxyoctanoyl-CoA <=> 3-Oxooctanoyl-CoA. (S)-3-Hydroxyoctanoyl-CoA + NAD+ <=> 3-Oxooctanoyl-CoA + NADH + H+ (R04745, EC 1.1.1.35). Catalysed by 3-hydroxyacyl-CoA dehydrogenase / enoyl-CoA hydratase / 3-hydroxybutyryl-CoA epimerase: BMG03_00650; 3-hydroxyacyl-CoA dehydrogenase: BMG03_07785.
20. 3-Oxooctanoyl-CoA <=> Hexanoyl-CoA + Acetyl-CoA. Hexanoyl-CoA + Acetyl-CoA <=> CoA + 3-Oxooctanoyl-CoA (R04747, EC 2.3.1.16). Catalysed by acetyl-CoA acyltransferase: BMG03_16905.
21. Hexanoyl-CoA => trans-Hex-2-enoyl-CoA. Reaction R04751. No gene is listed for this step.
22. trans-Hex-2-enoyl-CoA <=> (S)-Hydroxyhexanoyl-CoA. (S)-Hydroxyhexanoyl-CoA <=> trans-Hex-2-enoyl-CoA + H2O (R04749, EC 4.2.1.17). Catalysed by 3-hydroxyacyl-CoA dehydrogenase / enoyl-CoA hydratase / 3-hydroxybutyryl-CoA epimerase: BMG03_00650.
23. (S)-Hydroxyhexanoyl-CoA <=> 3-Oxohexanoyl-CoA. (S)-Hydroxyhexanoyl-CoA + NAD+ <=> 3-Oxohexanoyl-CoA + NADH + H+ (R04748, EC 1.1.1.35). Catalysed by 3-hydroxyacyl-CoA dehydrogenase / enoyl-CoA hydratase / 3-hydroxybutyryl-CoA epimerase: BMG03_00650; 3-hydroxyacyl-CoA dehydrogenase: BMG03_07785.
24. 3-Oxohexanoyl-CoA <=> Butanoyl-CoA + Acetyl-CoA. Acetyl-CoA + Butanoyl-CoA <=> CoA + 3-Oxohexanoyl-CoA (R01177, EC 2.3.1.16, 2.3.1.9). Catalysed by acetyl-CoA C-acetyltransferase: BMG03_00645, BMG03_00750, BMG03_09210, BMG03_16905, BMG03_17205, BMG03_18515.
25. Butanoyl-CoA <=> Crotonoyl-CoA. Reaction R01175. No gene is listed for this step.
26. Crotonoyl-CoA <=> (S)-3-Hydroxybutanoyl-CoA. (S)-3-Hydroxybutanoyl-CoA <=> Crotonoyl-CoA + H2O (R03026, EC 4.2.1.17). Catalysed by 3-hydroxyacyl-CoA dehydrogenase / enoyl-CoA hydratase / 3-hydroxybutyryl-CoA epimerase: BMG03_00650.
27. (S)-3-Hydroxybutanoyl-CoA <=> Acetoacetyl-CoA. (S)-3-Hydroxybutanoyl-CoA + NAD+ <=> Acetoacetyl-CoA + NADH + H+ (R01975, EC 1.1.1.35). Catalysed by 3-hydroxyacyl-CoA dehydrogenase / enoyl-CoA hydratase / 3-hydroxybutyryl-CoA epimerase: BMG03_00650; 3-hydroxyacyl-CoA dehydrogenase: BMG03_07785.
28. Acetoacetyl-CoA <=> Acetyl-CoA. 2 Acetyl-CoA <=> CoA + Acetoacetyl-CoA (R00238, EC 2.3.1.16, 2.3.1.9). Catalysed by acetyl-CoA C-acetyltransferase: BMG03_00645, BMG03_00750, BMG03_09210, BMG03_16905, BMG03_17205, BMG03_18515.

[Further reactions]
* Hexadecanoic acid => Palmitoyl-CoA. ATP + Hexadecanoic acid + CoA <=> AMP + Palmitoyl-CoA + Diphosphate (R01280, EC 6.2.1.3). Catalysed by long-chain-fatty-acid---CoA ligase: BMG03_00420.
* Hexadecanoyl-[acp] => 3-Oxostearoyl-[acp]. Hexadecanoyl-[acp] + Malonyl-[acyl-carrier protein] <=> 3-Oxostearoyl-[acp] + Acyl-carrier protein + CO2 (R07762, EC 2.3.1.179, 2.3.1.41). Catalysed by 3-oxoacyl-[acyl-carrier-protein] synthase I: BMG03_14875; 3-oxoacyl-[acyl-carrier-protein] synthase II: BMG03_12175.
* 3-Oxostearoyl-[acp] => (3R)-3-Hydroxyoctadecanoyl-[acyl-carrier protein]. 3-Oxostearoyl-[acp] + NADPH + H+ <=> (3R)-3-Hydroxyoctadecanoyl-[acyl-carrier protein] + NADP+ (R07763, EC 1.1.1.100). Catalysed by 3-oxoacyl-[acyl-carrier protein] reductase: fabG, BMG03_09905, BMG03_12195, BMG03_12710, BMG03_15160.
* (3R)-3-Hydroxyoctadecanoyl-[acyl-carrier protein] => (2E)-Octadecenoyl-[acp]. (3R)-3-Hydroxyoctadecanoyl-[acyl-carrier protein] <=> (2E)-Octadecenoyl-[acp] + H2O (R07764, EC 2.3.1.-, 4.2.1.-). Catalysed by 3-hydroxyacyl-[acyl-carrier-protein] dehydratase: BMG03_11315.
* (2E)-Octadecenoyl-[acp] => Octadecanoyl-[acyl-carrier protein]. (2E)-Octadecenoyl-[acp] + NADH + H+ <=> Octadecanoyl-[acyl-carrier protein] + NAD+ (R07765, EC 1.3.1.9). Catalysed by enoyl-[acyl-carrier protein] reductase I: BMG03_14280, BMG03_14880.

[Modules complete in this genome]
* beta-Oxidation, acyl-CoA synthesis (M00086)
* Fatty acid biosynthesis, initiation (M00082)
* Fatty acid biosynthesis, elongation (M00083)
